One subsystem of AGORA 1.03 Silanimonas lenta DSM 16282, a genome-scale metabolic model of Silanimonas lenta DSM 16282: 15 reactions and 12 genes.

reaction | equation | compartment | EC | gene rule | PMID
Deoxyribokinase | ATP + 2-deoxy-D-ribose → 2-deoxy-D-ribose 5-phosphate(2-) + ADP + proton | cytosol | 2.7.1.15 | g.207277.CDS.1355 | -
beta-D-Glucose-6-phosphateNADP+ 1-oxoreductase | beta-D-glucose 6-phosphate + Nicotinamide adenine dinucleotide phosphate ⇌ 6-phospho-D-glucono-1,5-lactone + proton + Nicotinamide adenine dinucleotide phosphate - reduced | cytosol | 1.1.1.363, 1.1.1.49 | g.207277.CDS.178 | -
Glucose 6-Phosphate Dehydrogenase | D-Glucose 6-phosphate + Nicotinamide adenine dinucleotide phosphate ⇌ 6-phospho-D-glucono-1,5-lactone + proton + Nicotinamide adenine dinucleotide phosphate - reduced | cytosol | 1.1.1.363, 1.1.1.49 | g.207277.CDS.178 | -
6-Phosphogluconolactonase | 6-phospho-D-glucono-1,5-lactone + Water → 6-Phospho-D-gluconate + proton | cytosol | 3.1.1.31 | g.207277.CDS.407 | -
6-phosphogluconate dehydratase | 6-Phospho-D-gluconate → 2-Dehydro-3-deoxy-D-gluconate 6-phosphate + Water | cytosol | 4.2.1.12 | g.207277.CDS.305 | -
2-dehydro-3-deoxy-D-gluconate-6-phosphate | 2-Dehydro-3-deoxy-D-gluconate 6-phosphate ⇌ Glyceraldehyde 3-phosphate + pyruvate | cytosol | - | g.207277.CDS.581 and g.207277.CDS.581 | -
Transaldolase | Glyceraldehyde 3-phosphate + Sedoheptulose 7-phosphate ⇌ D-Erythrose 4-phosphate + D-Fructose 6-phosphate | cytosol | 2.2.1.2 | - | -
Sedoheptulose 1,7-bisphosphate D-glyceraldehyde-3-phosphate-lyase | Sedoheptulose 1,7-bisphosphate ⇌ Dihydroxyacetone phosphate + D-Erythrose 4-phosphate | cytosol | 4.1.2, 4.1.2.13 | g.207277.CDS.1300 | -
Transketolase | D-Erythrose 4-phosphate + D-xylulose 5-phosphate(2-) ⇌ D-Fructose 6-phosphate + Glyceraldehyde 3-phosphate | cytosol | 2.2.1.1 | g.207277.CDS.1201 | -
Transketolase | alpha-D-Ribose 5-phosphate + D-xylulose 5-phosphate(2-) ⇌ Glyceraldehyde 3-phosphate + Sedoheptulose 7-phosphate | cytosol | 2.2.1.1 | g.207277.CDS.1201 | -
ATPSedoheptulose 7-phosphate 1-phosphotransferase | ATP + Sedoheptulose 7-phosphate → ADP + proton + Sedoheptulose 1,7-bisphosphate | cytosol | 2.7.1, 2.7.1.11 | g.207277.CDS.2190 | -
Ribokinase | ATP + D-ribose → ADP + proton + alpha-D-Ribose 5-phosphate | cytosol | 2.7.1.15 | g.207277.CDS.1355 | -
Phosphoribosylpyrophosphate Synthetase | ATP + alpha-D-Ribose 5-phosphate ⇌ AMP + proton + 5-Phospho-alpha-D-ribose 1-diphosphate | cytosol | 2.7.6.1 | g.207277.CDS.2325 | -
Ribose-5-Phosphate Isomerase | alpha-D-Ribose 5-phosphate ⇌ D-ribulose 5-phosphate(2-) | cytosol | 5.3.1.6 | g.207277.CDS.1426 | -
Ribulose 5-Phosphate 3-Epimerase | D-ribulose 5-phosphate(2-) ⇌ D-xylulose 5-phosphate(2-) | cytosol | 5.1.3.1 | g.207277.CDS.1797 or g.207277.CDS.1472 | -

Subsystem: Pentose phosphate pathway